411485.10 (emmamglass/ProbioticsAndWomensHealth): Pentose and glucuronate interconversions
Organism: Faecalibacterium prausnitzii M21/2
16 reactions and 17 genes.
The model file names no subsystems; reactions are grouped by the subsystem or pathway that their identifiers have in BiGG, VMH, KEGG or MetaCyc, so a group may be only a fragment of its pathway.
Gene identifiers with a prefix, such as fpa:FPR_21240, appear to be sequence matches in KEGG and can belong to other species.

1. D-mannonate hydro-lyase, EC 4.2.1.8
   D-Mannonate => 2-keto-3-deoxygluconate + H2O  (cytosol)
   Genes: fpa:FPR_21240

2. 2-Dehydro-3-deoxy-D-gluconate:NAD+ 5-oxidoreductase, EC 1.1.1.125, 1.1.1.127
   NAD + 2-keto-3-deoxygluconate <=> 2,5-Diketo-3-deoxy-D-gluconate + NADH + H+  (cytosol)
   Genes: swa:A284_11480 or saga:M5M_08075

3. 5-Dehydro-4-deoxy-D-glucuronate ketol-isomerase, EC 5.3.1.17
   5-Dehydro-4-deoxy-D-glucuronate <=> 2,5-Diketo-3-deoxy-D-gluconate  (cytosol)
   Genes: fpa:FPR_14540

4. L-Arabinose aldose-ketose-isomerase, EC 5.3.1.4
   alpha-L-Arabinose <=> L-Ribulose  (cytosol)
   Genes: ruk:A4V00_10890

5. D-Altronate:NAD+ 3-oxidoreductase, EC 1.1.1.58
   D-Altronate + NAD <=> D-Tagaturonate + NADH + H+  (cytosol)
   Genes: fpa:FPR_15630 or sbu:SpiBuddy_3010

6. D-Galacturonate aldose-ketose-isomerase, EC 5.3.1.12
   galacturonate <=> D-Tagaturonate  (cytosol)
   Genes: fpa:FPR_15620

7. beta-D-glucuronoside glucuronosohydrolase, EC 3.2.1.31
   Glucuronide + H2O <=> Alcohol + beta-D-Glucuronic acid  (cytosol)
   Genes: fpa:FPR_25320

8. D-glucuronate aldose-ketose-isomerase, EC 5.3.1.12
   beta-D-Glucuronic acid <=> D-Fructuronate  (cytosol)
   Genes: fpa:FPR_15620

9. D-Mannonate:NAD+ 5-oxidoreductase, EC 1.1.1.57
   D-Mannonate + NAD <=> NADH + H+ + D-Fructuronate  (cytosol)
   Genes: fpa:FPR_21250

10. Ribulose Phosphate 3 Epimerase, EC 5.-.-.-, 5.1.3.1, 5.1.3.22
   L-ribulose-5-phosphate <=> L-Xylulose 5-phosphate  (cytosol)
   Genes: rix:RO1_13660

11. Atp:L-Xylulose 1-Phosphotransferase, EC 2.7.1.5
   L-Lyxulose + ATP <=> L-Xylulose 1-phosphate + ADP + H+  (cytosol)
   Genes: fpa:FPR_25530

12. L-Xylulose 1-Phosphate Glycolaldehyde-Lyase (Glycerone-Phosphate-Forming), EC 4.1.2.19
   L-Xylulose 1-phosphate <=> Glycerone-phosphate + Glycolaldehyde  (cytosol)
   Genes: fpa:FPR_25510

13. 2-Dehydro-3-Deoxy-D-Pentonate Glycolaldehyde-Lyase (Pyruvate-Forming), EC 4.1.2.28
   2-Dehydro-3-deoxy-D-xylonate <=> Pyruvate + Glycolaldehyde  (cytosol)
   Genes: lrs:PX52LOC_00995

14. GALU, EC 2.7.7.9
   UTP + Glucose-1-phosphate <=> PPi + UDP-glucose  (cytosol)
   Genes: fpa:FPR_24280

15. D-Altronate Hydro-Lyase (2-Dehydro-3-Deoxy-D-Gluconate-Forming), EC 4.2.1.7
   D-Altronate => H2O + 2-keto-3-deoxygluconate  (cytosol)
   Genes: fpa:FPR_15640

16. D-xylose:NADP+ 1-oxidoreductase, EC 1.1.1.179
   beta-D-Xylose + NADP <=> D-Xylonolactone + NADPH + H+  (cytosol)
   Genes: ppeo:ABE82_04575

Genes: fpa:FPR_21240, swa:A284_11480, saga:M5M_08075, ruk:A4V00_10890, fpa:FPR_15630, sbu:SpiBuddy_3010, fpa:FPR_14540, fpa:FPR_25320, rix:RO1_13660, fpa:FPR_15620, fpa:FPR_25530, fpa:FPR_24280, fpa:FPR_15640, ppeo:ABE82_04575, fpa:FPR_21250, fpa:FPR_25510, lrs:PX52LOC_00995